Pathway: Arginine and proline metabolism - Amycolatopsis sp. TNS106
KEGG pathway amys00330
Organism: Amycolatopsis sp. TNS106 (Prokaryotes > Bacteria > Actinomycetota > Amycolatopsis)
Derived from the reference map by orthology, which does not show that the pathway is active here.
Only part of this genome's gene assignments is listed here.
Class: Metabolism > Amino acid metabolism

Reactions:
S-Adenosyl-L-methionine => S-Adenosylmethioninamine. S-Adenosyl-L-methionine + H+ <=> S-Adenosylmethioninamine + CO2 (R00178, EC 4.1.1.50). Catalysed by S-adenosylmethionine decarboxylase: speD (CVV72_06465).
N-Acetylputrescine => N4-Acetylaminobutanal. N-Acetylputrescine + H2O + Oxygen <=> N4-Acetylaminobutanal + Ammonia + Hydrogen peroxide (R04025, EC 1.4.3.4). Catalysed by monoamine oxidase: CVV72_21410, CVV72_37605.
L-Ornithine <=> L-Glutamate 5-semialdehyde. L-Ornithine + 2-Oxoglutarate <=> L-Glutamate 5-semialdehyde + L-Glutamate (R00667, EC 2.6.1.13). Catalysed by ornithine--oxo-acid transaminase: rocD (CVV72_15770).
L-Glutamate 5-semialdehyde => L-Glutamate. L-Glutamate 5-semialdehyde + NADP+ + H2O <=> L-Glutamate + NADPH + H+ (R13148, EC 1.2.1.88). Catalysed by 1-pyrroline-5-carboxylate dehydrogenase: pruA (CVV72_15860).
4-Guanidinobutanamide => 4-Guanidinobutanoate. 4-Guanidinobutanamide + H2O <=> 4-Guanidinobutanoate + Ammonia (R03180, EC 3.5.1.4). Catalysed by amidase: CVV72_03405, CVV72_07165.
Putrescine => N-Acetylputrescine. Acetyl-CoA + Putrescine <=> CoA + N-Acetylputrescine (R01154, EC 2.3.1.57). Catalysed by diamine N-acetyltransferase: CVV72_37735.
Creatinine => N-Methylhydantoin. Creatinine + H2O <=> N-Methylhydantoin + Ammonia (R02922, EC 3.5.4.21). Catalysed by cytosine/creatinine deaminase: CVV72_14755.
N-Methylhydantoin <=> N-Carbamoylsarcosine. ATP + N-Methylhydantoin + 2 H2O <=> ADP + Orthophosphate + N-Carbamoylsarcosine (R03187, EC 3.5.2.14). Catalysed by N-methylhydantoinase B: CVV72_36160.
L-Glutamate 5-semialdehyde => L-Glutamate. L-Glutamate 5-semialdehyde + NAD+ + H2O <=> L-Glutamate + NADH + H+ (R00245, EC 1.2.1.88). Catalysed by 1-pyrroline-5-carboxylate dehydrogenase: pruA.
(S)-1-Pyrroline-5-carboxylate => L-Glutamate. (S)-1-Pyrroline-5-carboxylate + NAD+ + 2 H2O <=> L-Glutamate + NADH + H+ (R00707, EC 1.2.1.88). Catalysed by 1-pyrroline-5-carboxylate dehydrogenase: pruA.
L-4-Hydroxyglutamate semialdehyde => L-erythro-4-Hydroxyglutamate. L-erythro-4-Hydroxyglutamate + NADH + H+ <=> L-4-Hydroxyglutamate semialdehyde + NAD+ + H2O (R05051, EC 1.2.1.88). Catalysed by 1-pyrroline-5-carboxylate dehydrogenase: pruA.
L-erythro-4-Hydroxyglutamate => (4R)-4-Hydroxy-2-oxoglutarate. L-erythro-4-Hydroxyglutamate + 2-Oxoglutarate <=> (4R)-4-Hydroxy-2-oxoglutarate + L-Glutamate (R05052, EC 2.6.1.1). Catalysed by aspartate aminotransferase: CVV72_25745.
L-1-Pyrroline-3-hydroxy-5-carboxylate => L-erythro-4-Hydroxyglutamate. L-1-Pyrroline-3-hydroxy-5-carboxylate + NAD+ + 2 H2O <=> L-erythro-4-Hydroxyglutamate + NADH + H+ (R04444, EC 1.2.1.88). Catalysed by 1-pyrroline-5-carboxylate dehydrogenase: pruA.
L-1-Pyrroline-3-hydroxy-5-carboxylate => L-erythro-4-Hydroxyglutamate. L-1-Pyrroline-3-hydroxy-5-carboxylate + NADP+ + 2 H2O <=> L-erythro-4-Hydroxyglutamate + NADPH + H+ (R04445, EC 1.2.1.88). Catalysed by 1-pyrroline-5-carboxylate dehydrogenase: pruA.

Other genes on the map:
speB (CVV72_16065): guanidinobutyrase / D-arginase [K25365; EC 3.5.3.7, 3.5.3.10]

Modules complete in this genome:
Proline metabolism (M00972)
